# De Novo Triacylglycerol Biosynthesis TG(8:0/19:0/i-14:0) (SMP0106483, PW107524)

Organism: Rattus norvegicus
Category: Metabolite Pathway / Metabolic

## Description
A triglyceride (TG, triacylglycerol, TAG, or triacylglyceride) is an ester derived from glycerol and three fatty acids. Triglycerides are the main constituents of body fat in humans and other animals, as well as vegetable fat. They are also present in the blood to enable the bidirectional transference of adipose fat and blood glucose from the liver, and are a major component of human skin oils (Wikipedia). De novo biosynthesis of triglycerides is also known as the phosphatidic acid pathway, and it is mainly associated with the liver and adipose tissue. All membrane-localized enzymes are coloured dark green in the image. First, dihydroxyacetone phosphate (or glycerone phosphate) from glycolysis is used by the cytosolic enzyme glycerol-3-phosphate dehydrogenase [NAD(+)] to synthesize sn-glycerol 3-phosphate. Second, the mitochondrial outer membrane enzyme glycerol-3-phosphate acyltransferase esterifies an acyl-group to the sn-1 position of sn-glycerol 3-phosphate to form 1-acyl-sn-glycerol 3-phosphate (lysophosphatidic acid or LPA). The next three steps are localized to the endoplasmic reticulum membrane. The enzyme 1-acyl-sn-glycerol-3-phosphate acyltransferase converts LPA into phosphatidic acid (1,2-diacyl-sn-glycerol 3-phosphate) by esterifying an acyl-group to the sn-2 position of the glycerol backbone. Next, magnesium-dependent phosphatidate phosphatase catalyzes the conversion of phosphatidic acid into diacylglycerol. Last, the enzyme diacylglycerol O-acyltransferase synthesizes triacylglycerol from diacylglycerol and a fatty acyl-CoA.

## Proteins
Glycerol-3-phosphate dehydrogenase [NAD(+)] (Gpd1l, D3ZAP9); Glycerol-3-phosphate acyltransferase 2, mitochondrial (Gpat2, D3ZI76); 1-acylglycerol-3-phosphate O-acyltransferase 1; Lipin 2; Diacylglycerol O-acyltransferase 1 (Dgat1, Q9ERM3)

## Metabolites
Coenzyme A; DG(8:0/19:0/0:0); Dihydroxyacetone phosphate; Glycerol 3-phosphate; Hydrogen Ion; Isotetradecanoyl-CoA; LPA(8:0/0:0); NAD; NADH; Nonadecanoyl-CoA; Octanoyl-CoA; PA(8:0/19:0); Phosphate; TG(8:0/19:0/i-14:0); Water

## Steps
1. NADH + Dihydroxyacetone phosphate + Hydrogen Ion => NAD + Glycerol 3-phosphate; catalyst: Glycerol-3-phosphate dehydrogenase [NAD(+)], cytoplasmic (Gpd1l)
2. Octanoyl-CoA + Glycerol 3-phosphate => Coenzyme A + LPA(8:0/0:0); catalyst: Glycerol-3-phosphate acyltransferase 2, mitochondrial (Gpat2)
3. Transport: LPA(8:0/0:0) [Mitochondrial Outer Membrane] => LPA(8:0/0:0) [Endoplasmic Reticulum Membrane]
4. LPA(8:0/0:0) + Nonadecanoyl-CoA => Coenzyme A + PA(8:0/19:0); catalyst: 1-acylglycerol-3-phosphate O-acyltransferase 1
5. Water + PA(8:0/19:0) => DG(8:0/19:0/0:0) + Phosphate; catalyst: Lipin 2
6. Isotetradecanoyl-CoA + DG(8:0/19:0/0:0) => Coenzyme A + TG(8:0/19:0/i-14:0); catalyst: Diacylglycerol O-acyltransferase (Dgat1)

## Linked pathways
Glycolysis via Dihydroxyacetone phosphate

## References
PMID 15057822, PMID 22673903